Path2Models BMID000000141414: Tetracycline biosynthesis
Organism: Legionella pneumophila serogroup 1 (strain 2300/99 Alcoy)
1 reaction and 4 genes.
The model assigns no subsystems; reactions are grouped by the KEGG pathway of their KEGG reaction, so a group may be only a fragment of its pathway. Arrows are two-way because the pipeline did not curate directions.

1. Acetyl-CoA:carbon-dioxide ligase (ADP-forming), EC 6.4.1.2
   H(+) + malonyl-CoA(5-) + ADP + phosphate <=> acetyl-CoA(4-) + ATP + bicarbonate  (intracellular)
   Genes: lpa_00709 or lpa_00710 or lpa_01199 or lpa_01982
   KEGG R00742

Genes: lpa_00709, lpa_00710, lpa_01199, lpa_01982